One subsystem of metacyc_16_0_correct_with_REVERSE (sthiele/pyasp), a genome-scale metabolic model of an organism or community that the file does not name: 14 reactions.
The model file names no subsystems; reactions are grouped by the subsystem or pathway that their identifiers have in BiGG, VMH, KEGG or MetaCyc, so a group may be only a fragment of its pathway.

1. (R)-3-Hydroxytetradecanoly-[acyl-carrier-protein]:UDP-N-acetyl-
   an (3R)-3-hydroxymyristoyl-[acp]: + UDP-alpha-N-acetyl-D-glucosamine: C17H25N3O17P2 <=> UDP-3-O-[(3R)-3-hydroxymyristoyl]-N-alpha-acetylglucosamine: C31H51N3O19P2 + a holo-[acp]:  (CCO-CYTOSOL)

2. MYRPALMTRAN-RXN
   a myristoyl-[acp]: + KDO2-(palmitoleoyl)-lipid IVA: C100H176N2O38P2 <=> KDO2-lipid A, cold adapted: C114H202N2O39P2 + a holo-[acp]:  (CCO-CYTOSOL)

3. palmitoleoyl ACP-dependent acyltransferase
   a palmitoleoyl-[acp]: + alpha-Kdo-(2-4)-alpha-Kdo-(2-6)-lipid IVA: C84H148N2O37P2 <=> KDO2-(palmitoleoyl)-lipid IVA: C100H176N2O38P2 + a holo-[acp]:  (CCO-CYTOSOL)

4. UDP-3-O-(3-hydroxymyristoyl)glucosamine acyltransferase
   an (3R)-3-hydroxymyristoyl-[acp]: + UDP-3-O-(3-hydroxymyristoyl)-alpha-D-glucosamine: C29H50N3O18P2 <=> UDP-2,3-bis[O-(3R)-3-hydroxymyristoyl]-alpha-D-glucosamine: C43H75N3O20P2 + a holo-[acp]: + H+: H  (CCO-CYTOSOL)

5. UDP-2,3-bis(3-hydroxytetradecanoyl)-beta-D-glucosamine:2,3-bis-(3-
   2,3-bis[(3R)-3-hydroxymyristoyl]-alpha-D-glucosaminyl 1-phosphate: C34H64NO12P + UDP-2,3-bis[O-(3R)-3-hydroxymyristoyl]-alpha-D-glucosamine: C43H75N3O20P2 => H+: H + lipid A disaccharide: C68H127N2O20P + UDP: C9H11N2O12P2  (CCO-CYTOSOL)

6. ATP:2,3,2',3'-tetrakis(3-hydroxytetradecanoyl)-D-glucosaminyl-beta-
   lipid A disaccharide: C68H127N2O20P + ATP: C10H12N5O13P3 <=> H+: H + lipid IVA: C68H126N2O23P2 + ADP: C10H12N5O10P2  (CCO-CYTOSOL)

7. 3-deoxy-D-manno-octulosonic acid transferase
   lipid IVA: C68H126N2O23P2 + CMP-3-deoxy-D-manno-octulosonate: C17H24N3O15P <=> H+: H + alpha-Kdo-(2-6)-lipid IVA: C76H137N2O30P2 + CMP: C9H12N3O8P  (CCO-CYTOSOL)

8. 3-deoxy-D-manno-octulosonic acid transferase
   alpha-Kdo-(2-6)-lipid IVA: C76H137N2O30P2 + CMP-3-deoxy-D-manno-octulosonate: C17H24N3O15P <=> H+: H + alpha-Kdo-(2-4)-alpha-Kdo-(2-6)-lipid IVA: C84H148N2O37P2 + CMP: C9H12N3O8P  (CCO-CYTOSOL)

9. UDP-2,3-bis(3-hydroxytetradecanoyl)glucosamine diphosphatase
   H2O: H2O + UDP-2,3-bis[O-(3R)-3-hydroxymyristoyl]-alpha-D-glucosamine: C43H75N3O20P2 => 2 H+: H + 2,3-bis[(3R)-3-hydroxymyristoyl]-alpha-D-glucosaminyl 1-phosphate: C34H64NO12P + uridine-5+-phosphate: C9H11N2O9P  (CCO-CYTOSOL)

10. UDP-3-O-acetylglucosamine deacetylase
   UDP-3-O-[(3R)-3-hydroxymyristoyl]-N-alpha-acetylglucosamine: C31H51N3O19P2 + H2O: H2O => UDP-3-O-(3-hydroxymyristoyl)-alpha-D-glucosamine: C29H50N3O18P2 + acetate: C2H3O2  (CCO-CYTOSOL)

11. 2-Dehydro-3-deoxy-D-octonate-8-phosphate
   D-arabinose 5-phosphate: C5H9O8P + H2O: H2O + phosphoenolpyruvate: C3H2O6P => 3-deoxy-D-manno-octulosonate 8-phosphate: C8H12O11P + phosphate: HO4P  (CCO-CYTOSOL)

12. 3-Deoxy-D-manno-octulosonate-8-phosphate 8-phosphohydrolase
   3-deoxy-D-manno-octulosonate 8-phosphate: C8H12O11P + H2O: H2O => 3-deoxy-D-manno-octulosonate: C8H13O8 + phosphate: HO4P  (CCO-CYTOSOL)

13. CTP:3-deoxy-D-manno-octulosonate cytidylyltransferase
   3-deoxy-D-manno-octulosonate: C8H13O8 + CTP: C9H12N3O14P3 => CMP-3-deoxy-D-manno-octulosonate: C17H24N3O15P + diphosphate: HO7P2  (CCO-CYTOSOL)

14. D-Arabinose-5-phosphate ketol-isomerase
   D-arabinose 5-phosphate: C5H9O8P <=> D-ribulose-5-phosphate: C5H9O8P  (CCO-CYTOSOL)

Subsystem: superpathway of (Kdo)2-lipid A biosynthesis